Path2Models BMID000000141449: Reactions with no subsystem (part 2 of 4)
Organism: Thioalkalivibrio sp. (strain HL-EbGR7)
639 reactions and 442 genes.

reaction | equation | compartment | EC | gene rule | PMID
aldehyde:NADP+ oxidoreductase | H2O + aldehyde + NADP(+) <=> 2 H(+) + NADPH + fatty acid anion | intracellular | 1.2.1.4, 1.2.1.5 | MetaCyc_GH5B_333_MONOMER | -
Carboxylic-ester hydrolase | H(+) + fatty acid anion + a primary alcohol <=> carboxylic ester + H2O | intracellular | 3.1.1.1 | MetaCyc_GH5B_35_MONOMER or MetaCyc_GH5B_2605_MONOMER | -
1,2-Diacyl-sn-glycerol acylhydrolase | H2O + 1,2-diacyl-sn-glycerol <=> H(+) + 2-acylglycerol + fatty acid anion | intracellular | 3.1.1.-, 3.1.1.3 | - | -
MNXR63184_i | 2-acylglycerol <=> a monoacylglycerol | intracellular | - | - | -
N-Acyl-L-aspartate amidohydrolase | H2O + N-acyl-L-aspartic acid <=> L-aspartate(1-) + fatty acid anion | intracellular | 3.5.1.15 | MetaCyc_GH5B_561_MONOMER or MetaCyc_GH5B_1782_MONOMER | -
Monocarboxylic acid amide amidohydrolase | H2O + monocarboxylic acid amide <=> H(+) + NH4(+) + fatty acid anion | intracellular | 3.5.1.4 | MetaCyc_GH5B_516_MONOMER | -
Acyl phosphate phosphohydrolase | H(+) + fatty acid anion + phosphate <=> acyl monophosphate + H2O | intracellular | 3.6.1.7 | MetaCyc_GH5B_2277_MONOMER | -
MNXR37222_i | 4 H(+) + H2O + 4 porphobilinogen(1-) <=> 4 H(+) + 4 NH4(+) + hydroxymethylbilane | intracellular | 2.5.1.61 | MetaCyc_GH5B_29_MONOMER | -
MNXR32575_i | H2O + uroporphyrinogen III(8-) <=> hydroxymethylbilane | intracellular | 4.2.1.75 | MetaCyc_GH5B_28_MONOMER | -
MNXR24226_i | H(+) + NH4(+) <=> NH4(+) | intracellular | - | - | -
ammonia monooxygenase | H2O + hydroxylamine + an oxidized electron acceptor <=> NH4(+) + AH2 + dioxygen | intracellular | 1.14.99.39 | - | -
MNXR62671_i | AH2 + 3-oxocholest-4,24-dien-26-oyl-CoA <=> 3-oxocholest-4-en-26-oyl-CoA + an oxidized electron acceptor | intracellular | 1.3.99.- | - | -
MNXR62670_i | 2 H(+) + 3-oxocholest-4-en-26-oate + CoA + ATP <=> diphosphate(3-) + AMP + 3-oxocholest-4-en-26-oyl-CoA | intracellular | 6.2.1.3 | MetaCyc_GH5B_2422_MONOMER | -
MNXR22359_i | diphosphate(3-) + AMP + 3,24-dioxocholest-4-en-26-oyl-CoA <=> CoA + ATP + 3,24-dioxo-cholest-4-en-26-oate | intracellular | 6.2.1.- | - | -
MNXR62686_i | 2 H(+) + propanoyl-CoA + 3,24-dioxo-cholest-4-en-26-oate <=> 3-oxo-24-(isopropanoyl)-cholest-4,24-dien-26-oyl-CoA + H2O | intracellular | 3.1.2.- | - | -
MNXR20784_i | H(+) + canavaninosuccinate + diphosphate(3-) + AMP <=> O-ureidohomoserine + ATP + L-aspartate(1-) | intracellular | 6.3.4.5 | MetaCyc_GH5B_2496_MONOMER | -
MNXR62641_i | 2 H(+) + 2-Methyl-4-amino-5-hydroxymethylpyrimidine diphosphate + (R,Z)- 2-(2-carboxy-4-methylthiazol-5(2H)-ylidene)ethyl phosphate <=> diphosphate(3-) + CO(2) + thiamine(1+) monophosphate(2-) | intracellular | 2.5.1.3 | MetaCyc_GH5B_2464_MONOMER | -
MNXR63289_i | H(+) + 2-acetyllactate + an oxidized electron acceptor <=> CO(2) + butane-2,3-dione + AH2 | intracellular | - | - | -
AMP,sulfite:acceptor oxidoreductase (adenosine-5'-phosphosulfate-forming) | 2 H(+) + AMP + HSO(3)(-) + an oxidized electron acceptor <=> AH2 + adenosine 5'-phosphosulfate | intracellular | 1.8.99.2 | MetaCyc_GH5B_350_MONOMER or MetaCyc_GH5B_351_MONOMER | -
(R)-2-hydroxy-acid:acceptor 2-oxidoreductase | pyruvate + AH2 <=> (R)-lactate + an oxidized electron acceptor | intracellular | 1.1.99.6 | MetaCyc_GH5B_1496_MONOMER or MetaCyc_GH5B_1562_MONOMER | -
MNXR58323_i | 2 H2O + linoleate + an oxidized electron acceptor <=> AH2 + oleate + dioxygen | intracellular | 1.14.19.-, 1.14.19.6 | MetaCyc_GH5B_3128_MONOMER | -
MNXR63485_i | AH2 + poly(sulfide) macromolecule <=> poly(sulfide) macromolecule + hydrogen sulfide + an oxidized electron acceptor | intracellular | 1.97.1.3 | MetaCyc_GH5B_2229_MONOMER | -
MNXR62055_i | H2O + 3-demethylubiquinol-8 + an oxidized electron acceptor <=> 5-methoxy-2-methyl-3-octaprenylhydroquinone + AH2 + dioxygen | intracellular | 1.14.-.- | MetaCyc_GH5B_2806_MONOMER | -
MNXR36762_i | H(+) + 5-methoxy-2-methyl-3-octaprenylhydroquinone + S-adenosyl-L-homocysteine <=> S-adenosyl-L-methionine + 6-methoxy-2-octaprenylhydroquinone | intracellular | 2.1.1.201 | MetaCyc_GH5B_59_MONOMER | -
MNXR36761_i | H2O + NADP(+) + 6-methoxy-2-octaprenylhydroquinone <=> H(+) + 2-methoxy-6-(all-trans-octaprenyl)phenol + dioxygen + NADPH | intracellular | 1.14.13.- | MetaCyc_GH5B_2807_MONOMER | -
MNXR62694_i | H(+) + NADH(2-) + dioxygen + 3-oxocholest-4-en-26-ol <=> 3-oxocholest-4-en-26-al + 2 H2O + NAD(+) | intracellular | 1.1.1.- | - | -
MNXR62693_i | 4 H(+) + NADH(2-) + 3-oxocholest-4-en-26-oate <=> 3-oxocholest-4-en-26-al + H2O + NAD(+) | intracellular | 1.2.1.- | - | -
MNXR23954_i | H(+) + NADH(2-) + a trans hexadecenoyl-[acp] <=> a palmitoyl-[acp] + NAD(+) | intracellular | 1.3.1.9 | - | -
MNXR63788_i | H(+) + a palmitoyl-[acp] + malonyl-CoA <=> a 3-oxo-stearoyl-[acp] + CoA + CO(2) | intracellular | 2.3.1.41 | MetaCyc_GH5B_1861_MONOMER or MetaCyc_GH5B_1941_MONOMER | -
RXN3O-1803 | a palmitoyl-[acp] + a malonyl-[acp] <=> a 3-oxo-stearoyl-[acp] + CO(2) + holo-[acyl-carrier protein] | intracellular | - | MetaCyc_GH5B_1861_MONOMER | -
MNXR23932_i | H(+) + a 3-oxo-stearoyl-[acp] + NADPH <=> a (R)-3-hydroxystearoyl-[acp] + NADP(+) | intracellular | 1.1.1.100 | - | -
MNXR23933_i | a trans-octadec-2-enoyl-[acp] + H2O <=> a (R)-3-hydroxystearoyl-[acp] | intracellular | 4.2.1.59 | - | -
RXN-14023 | glycolaldehyde + H(+) + NADPH <=> ethylene glycol + NADP(+) | intracellular | - | MetaCyc_GH5B_333_MONOMER | -
5,6,7,8-Tetrahydrobiopterin:NADP+ oxidoreductase | 5,6,7,8-tetrahydrobiopterin + 2 NADP(+) <=> 2 H(+) + biopterin + 2 NADPH | intracellular | 1.5.1.33 | MetaCyc_GH5B_328_MONOMER | -
MNXR62894_i | H(+) + 3-oxo-fatty acyl-CoA(4-) + NADPH <=> NADP(+) + a (3R)-3-hydroxyacyl-CoA | intracellular | 1.1.1.36 | MetaCyc_GH5B_1540_MONOMER or MetaCyc_GH5B_1544_MONOMER | -
MNXR20609_i | a (3R)-3-hydroxyacyl-CoA <=> a (3S)-3-hydroxyacyl-CoA | intracellular | 5.1.2.3 | - | -
MNXR61444_i | H(+) + NADH(2-) + 3-oxo-fatty acyl-CoA(4-) <=> a (3S)-3-hydroxyacyl-CoA + NAD(+) | intracellular | 1.1.1.211, 1.1.1.35 | MetaCyc_GH5B_83_MONOMER | -
MNXR20333_i | H2O + a trans-2-enoyl-CoA <=> a (3S)-3-hydroxyacyl-CoA | intracellular | 4.2.1.17, 4.2.1.74 | MetaCyc_GH5B_83_MONOMER | -
MNXR22320_i | H(+) + NADH(2-) + 3,24-dioxocholest-4-en-26-oyl-CoA <=> NAD(+) + 24-hydroxy-3-oxocholest-4-en-26-oyl-CoA | intracellular | 1.1.1.35 | - | -
MNXR22319_i | H2O + 3-oxocholest-4,24-dien-26-oyl-CoA <=> 24-hydroxy-3-oxocholest-4-en-26-oyl-CoA | intracellular | 4.2.1.- | - | -
MNXR37719_i | 5,6,7,8-tetrahydrobiopterin + NAD(+) <=> H(+) + NADH(2-) + 7,8-dihydrobiopterin | intracellular | 1.5.1.- | - | -
MNXR37718_i | 4a-hydroxytetrahydrobiopterin <=> H2O + 7,8-dihydrobiopterin | intracellular | 4.2.1.96 | MetaCyc_GH5B_2626_MONOMER | -
phosphonate:NAD+ oxidoreductase | H(+) + NADH(2-) + phosphate <=> phosphonate(1-) + H2O + NAD(+) | intracellular | 1.20.1.1 | MetaCyc_GH5B_916_MONOMER | -
MNXR23952_i | H(+) + NADH(2-) + a trans dodec-2-enoyl-[acp] <=> a dodecanoyl-[acp] + NAD(+) | intracellular | 1.3.1.9 | - | -
MNXR37884_i | CO(2) + a 3-oxo-myristoyl-[acp] + holo-[acyl-carrier protein] <=> a dodecanoyl-[acp] + a malonyl-[acp] | intracellular | 2.3.1.41 | - | -
MNXR37881_i | CO(2) + a 3-oxo-octanoyl-[acp] + holo-[acyl-carrier protein] <=> a malonyl-[acp] + a hexanoyl-[acp] | intracellular | 2.3.1.41 | - | -
MNXR24531_i | CoA + CO(2) + a 3-oxo-behenoyl-[acp] <=> icosanoyl-CoA(4-) + a malonyl-[acp] | intracellular | 2.3.1.41 | MetaCyc_GH5B_1861_MONOMER or MetaCyc_GH5B_1941_MONOMER | -
MNXR37882_i | CO(2) + a 3-oxo-decanoyl-[acp] + holo-[acyl-carrier protein] <=> an octanoyl-[acp] + a malonyl-[acp] | intracellular | 2.3.1.41 | - | -
MNXR23950_i | H(+) + NADH(2-) + a trans oct-2-enoyl-[acp] <=> an octanoyl-[acp] + NAD(+) | intracellular | 1.3.1.9 | - | -
MNXR63794_i | H(+) + an octanoyl-[acp] + malonyl-CoA <=> CoA + CO(2) + a 3-oxo-decanoyl-[acp] | intracellular | 2.3.1.41 | MetaCyc_GH5B_1861_MONOMER or MetaCyc_GH5B_1941_MONOMER | -
MNXR62640_i | 2 H(+) + 2-Methyl-4-amino-5-hydroxymethylpyrimidine diphosphate + 2-(2-carboxy-4-methylthiazol-5-yl)ethyl phosphate <=> diphosphate(3-) + CO(2) + thiamine(1+) monophosphate(2-) | intracellular | 2.5.1.3 | MetaCyc_GH5B_2464_MONOMER | -
MNXR63219_i | H(+) + a 2(R)-hydroperoxy fatty acid <=> CO(2) + H2O + fatty aldehyde | intracellular | - | - | -
MNXR64144_i | H2O + fatty aldehyde + NAD(+) <=> 2 H(+) + NADH(2-) + a 2,3,4-saturated fatty acid | intracellular | 1.2.1.- | - | -
MNXR61858_i | diphosphate(3-) + AMP + a 2,3,4-saturated fatty acyl CoA <=> CoA + ATP + a 2,3,4-saturated fatty acid | intracellular | 6.2.1.3 | MetaCyc_GH5B_2422_MONOMER | -
MNXR22364_i | 2 H(+) + NADH(2-) + 3-oxo-24-ethyl-cholest-4-en-26-oate <=> 3-oxo-24-ethyl-26-al-cholest-4-ene + H2O + NAD(+) | intracellular | 1.2.1.- | - | -
MNXR22365_i | H(+) + NADH(2-) + 3-oxo-24-ethyl-26-al-cholest-4-ene <=> 3-oxo-24-ethyl-26-hydroxy-cholest-4-ene + NAD(+) | intracellular | 1.1.1.- | - | -
MNXR22366_i | H(+) + NADH(2-) + 3-oxo-24-ethyl-cholest-4-ene + dioxygen <=> 3-oxo-24-ethyl-26-hydroxy-cholest-4-ene + H2O + NAD(+) | intracellular | 1.14.13.- | - | -
MNXR23951_i | H(+) + NADH(2-) + a trans-Δ2-decenoyl-[acp] <=> a decanoyl-[acp] + NAD(+) | intracellular | 1.3.1.9 | - | -
MNXR37883_i | CO(2) + a 3-oxo-dodecanoyl-[acp] + holo-[acyl-carrier protein] <=> a decanoyl-[acp] + a malonyl-[acp] | intracellular | 2.3.1.41 | MetaCyc_GH5B_1861_MONOMER | -
MNXR63795_i | H(+) + a decanoyl-[acp] + malonyl-CoA <=> CoA + CO(2) + a 3-oxo-dodecanoyl-[acp] | intracellular | 2.3.1.41 | MetaCyc_GH5B_1861_MONOMER or MetaCyc_GH5B_1941_MONOMER | -
MNXR62620_i | 2 CO(2) + methanethiol + ethene <=> 4-methylthio-2-oxobutanoate + hydroxyl | intracellular | - | - | -
MNXR62621_i | H(+) + Fe(2+) + hydrogen peroxide <=> Fe(3+) + H2O + hydroxyl | intracellular | - | - | -
MNXR62372_i | H(+) + 8-oxo-dGTP <=> dGTP(3-) + hydroxyl | intracellular | - | - | -
MNXR62371_i | H(+) + 8-oxo-GTP <=> GTP + hydroxyl | intracellular | - | - | -
MNXR22215_i | 2 Fe(2+) + 2 dioxygen <=> 2 Fe(3+) + 2 superoxide | intracellular | - | - | -
superoxide:superoxide oxidoreductase | 2 H(+) + 2 superoxide <=> hydrogen peroxide + dioxygen | intracellular | 1.15.1.1 | MetaCyc_GH5B_2507_MONOMER | -
L-phenylalanine,tetrahydrobiopterin:oxygen oxidoreductase(4-hydroxylating) | 5,6,7,8-tetrahydrobiopterin + dioxygen + L-phenylalanine <=> 4a-hydroxytetrahydrobiopterin + L-tyrosine zwitterion | intracellular | 1.14.16.1 | - | -
R07465 | 2-iminoacetate + C15815 + L-tyrosine zwitterion <=> 4-methyl-5-(2-phosphonatooxyethyl)thiazole(2-) | intracellular | - | Tgr7_3236 | -
R07464 | 4-methyl-5-(2-phosphonatooxyethyl)thiazole(2-) <=> C15815 + 1-deoxy-D-xylulose 5-phosphate(2-) + L-tyrosine zwitterion | intracellular | - | Tgr7_3236 | -
MNXR24802_i | 2-iminoacetate + 1-deoxy-D-xylulose 5-phosphate(2-) + a thiocarboxy-adenylated-[ThiS-Protein] <=> a ThiS sulfur-carrier protein + 2 H2O + (R,Z)- 2-(2-carboxy-4-methylthiazol-5(2H)-ylidene)ethyl phosphate | intracellular | 2.8.1.10 | - | -
MNXR24017_i | diphosphate(3-) + a carboxy-adenylated-[ThiS sulfur-carrier protein] <=> a ThiS sulfur-carrier protein + ATP | intracellular | 2.7.7.73 | - | -
RCH2NH2:oxygen oxidoreductase(deaminating)(flavin-containing) | H2O + dioxygen + an alkylamine <=> H(+) + NH4(+) + hydrogen peroxide + aldehyde | intracellular | 1.4.3.10, 1.4.3.12, 1.4.3.21, 1.4.3.22, 1.4.3.4, 1.4.3.5, 1.4.3.8 | MetaCyc_GH5B_1411_MONOMER or MetaCyc_GH5B_1548_MONOMER | -
MNXR21397_i | H(+) + diphosphate(3-) + N-acetylmuramoyl-L-alanyl-D-isoglutaminyl-N-(β-D-asparaginyl)-L-lysyl-D-alanyl-D-alanine-diphosphoundecaprenyl-N-acetylglucosamine + AMP <=> N-acetylmuramoyl-L-alanyl-D-isoglutaminyl-N-(β-D-asparatyl)-L-lysyl-D-alanyl-D-alanine-diphosphoundecaprenyl-N-acetylglucosamine + NH4(+) + ATP | intracellular | 6.3.1.- | MetaCyc_GH5B_185_MONOMER or MetaCyc_GH5B_2398_MONOMER or MetaCyc_GH5B_2425_MONOMER | -
MNXR61515_i | an alkylamine + a [protein]-L-glutamine <=> NH4(+) + a protein-N5-alkylglutamine | intracellular | 2.3.2.13 | MetaCyc_GH5B_1028_MONOMER or MetaCyc_GH5B_1030_MONOMER or MetaCyc_GH5B_1513_MONOMER | -
D-alanine:oxygen oxidoreductase (deaminating) | NH4(+) + hydrogen peroxide + pyruvate <=> D-alanine zwitterion + H2O + dioxygen | intracellular | 1.4.3.19, 1.4.3.3 | MetaCyc_GH5B_3285_MONOMER | -
MNXR62358_i | H(+) + a peptidoglycan with D,D cross-link (E. faecium) + 4 D-alanine zwitterion + Undecaprenyl diphosphate <=> 2 a peptidoglycan dimer (E. faeciums) + 3 H2O | intracellular | 3.4.16.4 | MetaCyc_GH5B_1600_MONOMER or MetaCyc_GH5B_2751_MONOMER | -
MNXR62357_i | H(+) + a peptidoglycan dimer (E. faeciums) + Undecaprenyl diphosphate <=> 2 N-acetylmuramoyl-L-alanyl-D-isoglutaminyl-N-(β-D-asparaginyl)-L-lysyl-D-alanyl-D-alanine-diphosphoundecaprenyl-N-acetylglucosamine | intracellular | 2.4.1.129 | MetaCyc_GH5B_766_MONOMER or MetaCyc_GH5B_1428_MONOMER or MetaCyc_GH5B_2755_MONOMER or MetaCyc_GH5B_3069_MONOMER | -
MNXR62348_i | a peptidoglycan dimer (meso-diaminopimelate containing) + 2 H2O <=> a peptidoglycan with D,D cross-links (meso-diaminopimelate containing) + 2 D-alanine zwitterion + Undecaprenyl diphosphate | intracellular | 3.4.16.4 | MetaCyc_GH5B_1600_MONOMER or MetaCyc_GH5B_2751_MONOMER | -
MNXR62278_i | H(+) + a peptidoglycan with D,D cross-link (S. aureus) + 4 D-alanine zwitterion + Undecaprenyl diphosphate <=> 2 a peptidoglycan dimer (S. aureus) + 3 H2O | intracellular | 3.4.16.4 | MetaCyc_GH5B_1600_MONOMER or MetaCyc_GH5B_2751_MONOMER | -
MNXR62347_i | H(+) + a peptidoglycan dimer (S. aureus) + Undecaprenyl diphosphate <=> 2 undecaprenyldiphospho-N-acetyl-(N-acetylglucosaminyl)muramoyl-L-alanyl-D-isoglutaminyl-(glycyl)5-L-lysyl-D-alanyl-D-alanine | intracellular | 2.4.1.129 | MetaCyc_GH5B_766_MONOMER or MetaCyc_GH5B_1428_MONOMER or MetaCyc_GH5B_2755_MONOMER or MetaCyc_GH5B_3069_MONOMER | -
MNXR19851_i | D-alanine zwitterion + a N-acetylglucosamine--N-acetylmuramyl-(tetrapeptide) pyrophosphoryl-undecaprenol <=> a lipid II + H2O | intracellular | 3.4.16.4 | MetaCyc_GH5B_1600_MONOMER or MetaCyc_GH5B_2751_MONOMER | -
MNXR21182_i | 4 H2O + 2 a peptidoglycan dimer (mycobacteria) <=> H(+) + a peptidoglycan with D,D cross-links (mycobacteria) + 4 D-alanine zwitterion + ω, mono-trans,octa-cis-decaprenyl diphosphate | intracellular | - | MetaCyc_GH5B_1428_MONOMER | -
MNXR21372_i | H(+) + ω, mono-trans,octa-cis-decaprenyl diphosphate + a peptidoglycan dimer (mycobacteria) <=> 2 N-acetylglucosamine--N-acetylmuramyl-(pentapeptide) pyrophosphoryl-decaprenol | intracellular | 2.4.1.- | MetaCyc_GH5B_1428_MONOMER | -
MNXR62270_i | H(+) + N-acetylglucosamine--N-acetylmuramyl-(pentapeptide) pyrophosphoryl-decaprenol + UDP <=> N-acetylmuramoyl-pentapeptide-diphospho-decaprenol + UDP-N-acetyl-alpha-D-glucosamine(2-) | intracellular | 2.4.1.227 | MetaCyc_GH5B_772_MONOMER | -
MNXR62269_i | UDP-N-acetylmuramoyl-L-alanyl-D-glutamyl-6-carboxy-L-lysyl-D-alanyl-D-alanine + trans,octacis-decaprenyl phosphate <=> N-acetylmuramoyl-pentapeptide-diphospho-decaprenol + UMP(2-) | intracellular | 2.7.8.- | MetaCyc_GH5B_769_MONOMER | -
MNXR61617_i | UMP(2-) + α-D-galactosyl-diphosphoundecaprenol <=> ditrans,octacis-undecaprenyl phosphate + UDP-alpha-D-galactose | intracellular | 2.7.8.6 | MetaCyc_GH5B_2115_MONOMER or MetaCyc_GH5B_2438_MONOMER | -
MNXR37391_i | ditrans,octacis-undecaprenyl phosphate + UDP-N-acetylmuramoyl-L-alanyl-γ-D-glutamyl-L-lysyl-D-alanine <=> N-acetylmuramoyl-L-alanyl-γ-D-glutamyl-L-lysyl- D-alanyl-diphosphoundecaprenol + UMP(2-) | intracellular | 2.7.8.13 | MetaCyc_GH5B_769_MONOMER | -
MNXR62354_i | H(+) + N-acetylmuramoyl-L-alanyl-D-glutamyl-L-lysyl-D-alanine-diphosphoundecaprenyl-N-acetylglucosamine + UDP <=> N-acetylmuramoyl-L-alanyl-γ-D-glutamyl-L-lysyl- D-alanyl-diphosphoundecaprenol + UDP-N-acetyl-alpha-D-glucosamine(2-) | intracellular | 2.4.1.227 | MetaCyc_GH5B_772_MONOMER | -
RXN-14025 | UMP(2-) + H2O <=> uridine + phosphate | intracellular | - | MetaCyc_GH5B_2475_MONOMER | -
MNXR36198_i | UDP-N-acetylmuramoyl-L-alanyl-gamma-D-glutamyl-L-lysyl-D-alanyl-D-alanine(3-) + ditrans,octacis-undecaprenyl phosphate <=> undecaprenyldiphosphonato-N-acetylmuramoyl-L-alanyl-D-gamma-glutamyl-L-lysyl-D-alanyl-D-alanine + UMP(2-) | intracellular | 2.7.8.13 | MetaCyc_GH5B_769_MONOMER | -
MNXR21181_i | 4 H2O + 2 a peptidoglycan dimer (mycobacteria) <=> H(+) + a peptidoglycan with L,D cross-links (mycobacteria) + 4 D-alanine zwitterion + ω, mono-trans,octa-cis-decaprenyl diphosphate | intracellular | - | - | -
MNXR61525_i | undecaprenyldiphosphonato-N-acetyl-(N-acetylglucosaminyl)muramoyl-L-alanyl-gamma-D-glutamyl-L-lysyl-D-alanyl-D-alanine + peptidoglycan <=> peptidoglycan + Undecaprenyl diphosphate | intracellular | 2.4.1.129 | MetaCyc_GH5B_766_MONOMER or MetaCyc_GH5B_1428_MONOMER or MetaCyc_GH5B_2755_MONOMER or MetaCyc_GH5B_3069_MONOMER | -
MNXR61699_i | H2O + peptidoglycan <=> N-acetyl-D-glucosamine + a peptidoglycan with cleaved N-acetyl-glucosamine | intracellular | 3.2.1.17 | MetaCyc_GH5B_818_MONOMER or MetaCyc_GH5B_1375_MONOMER | -
MNXR62645_i | H2O + beta-D-GlcpNAc-(1->4)-beta-D-GlcpNAc-(1->4)-beta-D-GlcpNAc <=> N-acetyl-D-glucosamine + N,N'-diacetylchitobiose | intracellular | 3.2.1.52 | MetaCyc_GH5B_1781_MONOMER | -
MNXR61806_i | H2O + peptidoglycan <=> N-acetylmuramate + a peptide | intracellular | 3.4.24.32, 3.5.1.28 | MetaCyc_GH5B_427_MONOMER or MetaCyc_GH5B_1985_MONOMER or MetaCyc_GH5B_898_MONOMER | -
MNXR61742_i | protein polypeptide chain <=> a peptide | intracellular | 3.4.11.15, 3.4.11.20, 3.4.11.21, 3.4.11.3, 3.4.11.6, 3.4.18.1, 3.4.21.-, 3.4.21.1, 3.4.21.10, 3.4.21.100, 3.4.21.102, 3.4.21.103, 3.4.21.106, 3.4.21.107, 3.4.21.108, 3.4.21.109, 3.4.21.112, 3.4.21.117, 3.4.21.118, 3.4.21.12, 3.4.21.19, 3.4.21.2, 3.4.21.20, 3.4.21.25, 3.4.21.26, 3.4.21.3, 3.4.21.34, 3.4.21.35, 3.4.21.36, 3.4.21.37, 3.4.21.39, 3.4.21.4, 3.4.21.48, 3.4.21.49, 3.4.21.50, 3.4.21.53, 3.4.21.57, 3.4.21.59, 3.4.21.61, 3.4.21.62, 3.4.21.63, 3.4.21.64, 3.4.21.65, 3.4.21.66, 3.4.21.67, 3.4.21.70, 3.4.21.71, 3.4.21.76, 3.4.21.78, 3.4.21.79, 3.4.21.80, 3.4.21.81, 3.4.21.82, 3.4.21.90, 3.4.21.91, 3.4.21.92, 3.4.21.93, 3.4.21.94, 3.4.21.96, 3.4.21.97, 3.4.21.99, 3.4.22.1, 3.4.22.10, 3.4.22.15, 3.4.22.16, 3.4.22.2, 3.4.22.25, 3.4.22.27, 3.4.22.3, 3.4.22.30, 3.4.22.31, 3.4.22.32, 3.4.22.33, 3.4.22.34, 3.4.22.35, 3.4.22.37, 3.4.22.38, 3.4.22.39, 3.4.22.41, 3.4.22.42, 3.4.22.43, 3.4.22.44, 3.4.22.46, 3.4.22.47, 3.4.22.48, 3.4.22.50, 3.4.22.51, 3.4.22.52, 3.4.22.6, 3.4.22.67, 3.4.22.7, 3.4.22.8, 3.4.23.1, 3.4.23.12, 3.4.23.16, 3.4.23.18, 3.4.23.19, 3.4.23.2, 3.4.23.20, 3.4.23.21, 3.4.23.22, 3.4.23.23, 3.4.23.24, 3.4.23.25, 3.4.23.26, 3.4.23.28, 3.4.23.29, 3.4.23.3, 3.4.23.30, 3.4.23.31, 3.4.23.32, 3.4.23.34, 3.4.23.40, 3.4.23.41, 3.4.23.42, 3.4.23.44, 3.4.23.47, 3.4.23.49, 3.4.23.5, 3.4.24.1, 3.4.24.11, 3.4.24.12, 3.4.24.15, 3.4.24.17, 3.4.24.18, 3.4.24.20, 3.4.24.21, 3.4.24.22, 3.4.24.23, 3.4.24.24, 3.4.24.25, 3.4.24.26, 3.4.24.27, 3.4.24.28, 3.4.24.29, 3.4.24.30, 3.4.24.31, 3.4.24.33, 3.4.24.34, 3.4.24.35, 3.4.24.36, 3.4.24.37, 3.4.24.38, 3.4.24.39, 3.4.24.40, 3.4.24.41, 3.4.24.42, 3.4.24.43, 3.4.24.44, 3.4.24.45, 3.4.24.46, 3.4.24.47, 3.4.24.48, 3.4.24.49, 3.4.24.50, 3.4.24.51, 3.4.24.52, 3.4.24.53, 3.4.24.54, 3.4.24.6, 3.4.24.60, 3.4.24.61, 3.4.24.62, 3.4.24.63, 3.4.24.65, 3.4.24.66, 3.4.24.67, 3.4.24.69, 3.4.24.72, 3.4.24.73, 3.4.24.74, 3.4.24.78, 3.4.24.81, 3.4.24.83, 3.4.24.85, 3.4.25.1, 5.3.4.1 | MetaCyc_GH5B_2642_MONOMER or MetaCyc_GH5B_1104_MONOMER or MetaCyc_GH5B_951_MONOMER or MetaCyc_GH5B_1632_MONOMER or MetaCyc_GH5B_949_MONOMER or MetaCyc_GH5B_3340_MONOMER | -
MNXR61786_i | H2O + a peptide with a leader sequence <=> a leader sequence + a peptide | intracellular | 3.4.21.89 | MetaCyc_GH5B_1107_MONOMER | -
MNXR61783_i | oligopeptide <=> a peptide | intracellular | 3.4.21.83, 3.4.24.16, 3.4.24.70 | MetaCyc_GH5B_6_MONOMER or MetaCyc_GH5B_1632_MONOMER | -
MNXR61739_i | H2O + a peptide <=> an L-amino acid + a peptide | intracellular | 3.4.11.1, 3.4.11.14, 3.4.11.16, 3.4.11.9, 3.4.16.5, 3.4.17.1, 3.4.17.18, 3.4.17.19 | MetaCyc_GH5B_1886_MONOMER or MetaCyc_GH5B_2173_MONOMER | -
MNXR61958_i | 5-L-glutamyl amino acid + a peptide <=> a (5-L-glutamyl)-L-peptide + an L-amino acid | intracellular | 2.3.2.2 | MetaCyc_GH5B_300_MONOMER | -
N-carbamoyl-L-amino acid amidohydrolase | CO(2) + NH4(+) + an L-amino acid <=> N-carbamoyl-L-amino acid + H2O | intracellular | 3.5.1.87 | MetaCyc_GH5B_180_MONOMER | -
MNXR61807_i | H2O + protein polypeptide chain <=> a peptide | intracellular | 3.4.24.-, 3.4.24.55, 3.4.24.76, 3.4.24.77 | MetaCyc_GH5B_1632_MONOMER | -
MNXR61809_i | H2O + a O-sialoglycoprotein <=> a peptide | intracellular | 3.4.24.57 | MetaCyc_GH5B_3063_MONOMER | -
MNXR61744_i | H2O + a protein with N-terminal methionine <=> L-methionine zwitterion + a peptide | intracellular | 3.4.11.18 | MetaCyc_GH5B_1175_MONOMER | -
MNXR49040_i | H(+) + biotin + 2 5'-deoxyadenosine + 2 L-methionine zwitterion + an unsulfurated sulfur acceptor <=> dethiobiotin(1-) + 2 S-adenosyl-L-methionine + S-sulfanyl-[acceptor] | intracellular | 2.8.1.6 | MetaCyc_GH5B_131_MONOMER | -
MNXR49860_i | H(+) + S-adenosyl-L-homocysteine + 5'-deoxyadenosine + L-methionine zwitterion + an unsulfurated sulfur acceptor + 2-methylthio-N-6-isopentyl adenosine-37 tRNA <=> 2 S-adenosyl-L-methionine + N-6-isopentyl adenosine-37 tRNA + S-sulfanyl-[acceptor] | intracellular | 2.8.1.- | MetaCyc_GH5B_1490_MONOMER or MetaCyc_GH5B_2326_MONOMER | -
MNXR57541_i | H(+) + S-adenosyl-L-homocysteine + N1-methylguanine9 in tRNA <=> guanine9 in tRNA + S-adenosyl-L-methionine | intracellular | 2.1.1.221 | MetaCyc_GH5B_851_MONOMER | -
MNXR57540_i | H(+) + S-adenosyl-L-homocysteine + N1-methylguanine37 in tRNA <=> guanine37 in tRNA + S-adenosyl-L-methionine | intracellular | 2.1.1.228 | MetaCyc_GH5B_851_MONOMER | -
MNXR62389_i | S-adenosyl-L-homocysteine + malonyl-CoA methyl ester <=> S-adenosyl-L-methionine + malonyl-CoA | intracellular | 2.1.1.197 | - | -
MNXR61852_i | H(+) + ADP + phosphate + malonyl-CoA <=> acetyl-CoA(4-) + ATP + bicarbonate | intracellular | 6.4.1.2 | MetaCyc_GH5B_368_MONOMER | -
MNXR6776_i | oxaloacetate + phosphate <=> bicarbonate + phosphoenolpyruvate | intracellular | 4.1.1.31 | MetaCyc_GH5B_878_MONOMER | -
MNXR20175_i | H(+) + a carboxylated-biotinylated [BCCP dimer] + ADP + phosphate <=> ATP + bicarbonate + a biotinylated [BCCP dimer] | intracellular | 6.3.4.14 | MetaCyc_GH5B_368_MONOMER | -
MNXR62331_i | H(+) + NADH(2-) + bicarbonate + propanoyl-CoA <=> CoA + H2O + NAD(+) + (S)-methylmalonate semialdehyde | intracellular | 1.2.1.27 | MetaCyc_GH5B_333_MONOMER | -
RXN-14056 | (R)-methylmalonate-semialdehyde <=> (S)-methylmalonate semialdehyde | intracellular | - | - | -
MNXR22917_i | H(+) + NADH(2-) + a [2-oxoglutarate dehydrogenase E2 protein] N6-lipoyl-L-lysine <=> a [2-oxoglutarate dehydrogenase E2 protein] N6-dihydrolipoyl-L-lysine + NAD(+) | intracellular | 1.8.1.4 | MetaCyc_GH5B_145_MONOMER or MetaCyc_GH5B_2498_MONOMER | -
MNXR22918_i | H(+) + NADH(2-) + an [apo BCAA dehydrogenase E2 protein] N6-lipoyl-L-lysine <=> an [apo BCAA dehydrogenase E2 protein] N6-dihydrolipoyl-L-lysine + NAD(+) | intracellular | 1.8.1.4 | MetaCyc_GH5B_145_MONOMER or MetaCyc_GH5B_2498_MONOMER | -
MNXR19382_i | isobutyryl-CoA + an [apo BCAA dehydrogenase E2 protein] N6-dihydrolipoyl-L-lysine <=> an [apo BCAA dehydrogenase E2 protein] N6-S-[2-methylpropanoyl]dihydrolipoyl-L-lysine + CoA | intracellular | 2.3.1.168 | - | -
MNXR61463_i | H(+) + 3-methyl-2-oxobutanoate + an [apo BCAA dehydrogenase E2 protein] N6-lipoyl-L-lysine <=> an [apo BCAA dehydrogenase E2 protein] N6-S-[2-methylpropanoyl]dihydrolipoyl-L-lysine + CO(2) | intracellular | 1.2.4.4 | - | -
3-methyl-2-oxobutanoate:NAD+ oxidoreductase (CoA-mehtylpropanoylating) | CoA + 3-methyl-2-oxobutanoate + NAD(+) <=> NADH(2-) + CO(2) + isobutyryl-CoA | intracellular | 1.2.1.25 | - | -
MNXR63793_i | H(+) + a hexanoyl-[acp] + malonyl-CoA <=> CoA + CO(2) + a 3-oxo-octanoyl-[acp] | intracellular | 2.3.1.41 | MetaCyc_GH5B_1861_MONOMER or MetaCyc_GH5B_1941_MONOMER | -
MNXR63796_i | H(+) + a dodecanoyl-[acp] + malonyl-CoA <=> CoA + CO(2) + a 3-oxo-myristoyl-[acp] | intracellular | 2.3.1.41 | MetaCyc_GH5B_1861_MONOMER or MetaCyc_GH5B_1941_MONOMER | -
MNXR61836_i | H(+) + glycine + succinyl-CoA <=> CoA + CO(2) + 5-aminolevulinate | intracellular | 2.3.1.37 | MetaCyc_GH5B_133_MONOMER | -
MNXR61508_i | CO(2) + a 3-oxoacyl-[acp] + holo-[acyl-carrier protein] <=> a malonyl-[acp] + acyl-[acyl-carrier protein] | intracellular | 2.3.1.41 | MetaCyc_GH5B_1861_MONOMER or MetaCyc_GH5B_1941_MONOMER | -
MNXR47463_i | CO(2) + an acetoacetyl-[acp] + holo-[acyl-carrier protein] <=> acetyl-[acyl-carrier protein] + a malonyl-[acp] | intracellular | 2.3.1.41 | MetaCyc_GH5B_1861_MONOMER | -
MNXR64018_i | a cis-delta19-C38:1-[acp] + a malonyl-[acp] <=> a cis-delta21-3-oxo-C40:1-[acp] + CO(2) + holo-[acyl-carrier protein] | intracellular | 2.3.1.41 | MetaCyc_GH5B_1861_MONOMER | -
MNXR37880_i | CO(2) + a 3-oxo-hexanoyl-[acp] + holo-[acyl-carrier protein] <=> a butyryl-[acp] + a malonyl-[acp] | intracellular | 2.3.1.41 | MetaCyc_GH5B_1861_MONOMER | -
MNXR23948_i | H(+) + NADH(2-) + a crotonyl-[acp] <=> a butyryl-[acp] + NAD(+) | intracellular | 1.3.1.9 | - | -
MNXR63792_i | H(+) + a butyryl-[acp] + malonyl-CoA <=> CoA + CO(2) + a 3-oxo-hexanoyl-[acp] | intracellular | 2.3.1.41 | MetaCyc_GH5B_1861_MONOMER or MetaCyc_GH5B_1941_MONOMER | -
MNXR61625_i | CoA + 2-oxoglutarate + NAD(+) <=> NADH(2-) + CO(2) + succinyl-CoA | intracellular | - | MetaCyc_GH5B_79_MONOMER | -
MNXR64196_i | H2O + (S)-2,3,4,5-tetrahydrodipicolinate(2-) + succinyl-CoA <=> CoA + L-2-succinylamino-6-oxoheptanedioate(3-) | intracellular | 2.3.1.117 | MetaCyc_GH5B_1169_MONOMER | -
MNXR64188_i | H(+) + CoA + succinate(2-) + GTP <=> GDP(2-) + phosphate + succinyl-CoA | intracellular | 6.2.1.4 | MetaCyc_GH5B_813_MONOMER | -
MNXR64187_i | ADP + phosphate + succinyl-CoA <=> CoA + succinate(2-) + ATP | intracellular | 6.2.1.5 | MetaCyc_GH5B_813_MONOMER or MetaCyc_GH5B_811_MONOMER | -
MNXR52112_i | succinate(2-) + a menaquinone <=> a menaquinol + fumarate(2-) | intracellular | 1.3.5.4 | MetaCyc_GH5B_1491_MONOMER | -
MNXR62553_i | H2O + dinitrogen oxide + a menaquinone <=> 2 nitric oxide + a menaquinol | intracellular | 1.7.5.2 | - | -
MNXR63934_i | protoporphyrinogen(2-) + 3 a menaquinone <=> 3 a menaquinol + Protoporphyrin | intracellular | 1.3.5.3 | - | -
MNXR52452_i | a menaquinol + oxaloacetate <=> a menaquinone + (S)-malate | intracellular | 1.1.5.4 | - | -
MNXR52426_i | 2 H(+) + nitrite + H2O + a menaquinone <=> 2 H(+) + nitrate + a menaquinol | intracellular | 1.7.5.1 | MetaCyc_GH5B_2224_MONOMER | -
MNXR63898_i | 2 H(+) + H2 + a menaquinone <=> 2 H(+) + a menaquinol | intracellular | 1.12.99.6 | MetaCyc_GH5B_1155_MONOMER or MetaCyc_GH5B_1287_MONOMER | -
MNXR63940_i | nitrite + H2O + L-glutamine residue <=> an ubiquinol + nitrate | intracellular | 1.7.99.4 | MetaCyc_GH5B_2224_MONOMER | -
MNXR63900_i | L-glutamine residue + sn-glycerol 3-phosphate(2-) <=> an ubiquinol + glycerone phosphate | intracellular | 1.1.5.3 | - | -
MNXR64189_i | succinate(2-) + L-glutamine residue <=> an ubiquinol + fumarate(2-) | intracellular | 1.3.5.1 | MetaCyc_GH5B_1489_MONOMER or MetaCyc_GH5B_1505_MONOMER | -
MNXR63912_i | H(+) + NADH(2-) + L-glutamine residue <=> an ubiquinol + NAD(+) | intracellular | 1.6.5.3, 1.6.5.9 | MetaCyc_GH5B_999_MONOMER or MetaCyc_GH5B_1005_MONOMER or MetaCyc_GH5B_1008_MONOMER or MetaCyc_GH5B_2708_MONOMER | -
MNXR62045_i | 5 H(+) + NADH(2-) + L-glutamine residue <=> 4 H(+) + an ubiquinol + NAD(+) | intracellular | 1.6.5.3 | MetaCyc_GH5B_999_MONOMER or MetaCyc_GH5B_1005_MONOMER or MetaCyc_GH5B_1008_MONOMER or MetaCyc_GH5B_1009_MONOMER or MetaCyc_GH5B_1154_MONOMER or MetaCyc_GH5B_2708_MONOMER | -
MNXR61961_i | beta-D-glucose + L-glutamine residue <=> an ubiquinol + D-glucono-1,5-lactone | intracellular | 1.1.5.2 | - | -
MNXR23949_i | H(+) + NADH(2-) + a trans hex-2-enoyl-[acp] <=> a hexanoyl-[acp] + NAD(+) | intracellular | 1.3.1.9 | - | -
MNXR61473_i | H(+) + NADH(2-) + a [lipoyl-carrier protein] N6-lipoyl-L-lysine <=> a [lipoyl-carrier protein] N6-dihydrolipoyl-L-lysine + NAD(+) | intracellular | 1.8.1.4 | MetaCyc_GH5B_145_MONOMER or MetaCyc_GH5B_2498_MONOMER | -
Dihydrolipoamide:NAD+ oxidoreductase | H(+) + NADH(2-) + lipoamide <=> (R)-dihydrolipoamide + NAD(+) | intracellular | 1.8.1.4 | MetaCyc_GH5B_145_MONOMER or MetaCyc_GH5B_2498_MONOMER | -
MNXR20704_i | H2O + octanal + NAD(+) <=> 2 H(+) + NADH(2-) + octanoate | intracellular | 1.2.1.3 | MetaCyc_GH5B_333_MONOMER | -